Methane metabolism in Mycoplasmoides pneumoniae
Subsystem of 2104.464 (emmamglass/Bacterial_Pathogens_GENRE_Database), a genome-scale metabolic model of Mycoplasmoides pneumoniae. It holds 5 reactions and 6 genes.
The model file names no subsystems; reactions are grouped by the subsystem or pathway that their identifiers have in BiGG, VMH, KEGG or MetaCyc, so a group may be only a fragment of its pathway.
The model names genes by KEGG entries, such as mpn:MPN576. These are probably homologs, not this organism's own genes.

1. 5,10-methylenetetrahydromethanopterin:glycine hydroxymethyltransferase (rxn15964_c), EC 2.1.2.-, 2.1.2.1
   H4MPT + L-Serine <=> 5,10-Methylenetetrahydromethanopterin + H2O + Glycine  (cytosol)
   Genes: mpn:MPN576

2. RXN-2962 (rxn38970_c), EC 1.-.-.-, 1.1.1.284
   S-(Hydroxymethyl)glutathione + NAD <=> S-Formylglutathione + NADH + H+  (cytosol)
   Genes: phb:HYN04_09505

3. Fructose-Bisphosphate Aldolase, Putative (rxn31335_c), EC 4.1.2.13
   Glycerone-phosphate + Glyceraldehyde3-phosphate <=> D-fructose-1,6-bisphosphate  (cytosol)
   Genes: mpn:MPN025

4. Phosphofructokinase (rxn34257_c), EC 2.7.1.11
   ATP + D-fructose-6-phosphate <=> ADP + H+ + D-fructose-1,6-bisphosphate  (cytosol)
   Genes: mpn:MPN302

5. L-glutamate:coenzyme gamma-F420-2 (ADP-forming) (rxn16238_c), EC 6.3.2.32
   Coenzyme F420 + ATP + L-Glutamate => 5-O-({[(2S)-1-{[(1S)-1-carboxylato-4-{[(1S)-1-carboxylato-4-{[(1S)-1,3-dicarboxylatopropyl]amino}-4-oxobutyl]amino}-4-oxobutyl]amino}-1-oxopropan-2-yl]oxy}phosphinato)-1-deoxy-1-(8-hydroxy-2,4-dioxo-2H-pyrimido[4,5-b]quinolin-3-id-10(4H)-yl)-D-ribitol + ADP + Phosphate + H+  (cytosol)
   Genes: pbut:DTO10_04465 or anr:Ana3638_16390